One subsystem of SRR9205538.asm1 (Gibbons-Lab/2021_microbiome_course_data), a genome-scale metabolic model of an organism or community that the file does not name: 5 reactions and 7 genes.
The model file names no subsystems; reactions are grouped by the subsystem or pathway that their identifiers have in BiGG, VMH, KEGG or MetaCyc, so a group may be only a fragment of its pathway.

1. Hydroxyacylglutathione hydrolase, EC 3.1.2.6
   H2O + (R)-S-Lactoylglutathione => Reduced glutathione + H+ + D-Lactate  (cytosol)
   Genes: k141_27_239
   Rhea 25245, 25246; KEGG R01736; MetaNetX MNXR100353

2. Methylglyoxal synthase, EC 4.2.3.3
   Dihydroxyacetone phosphate => Methylglyoxal + Phosphate  (cytosol)
   Genes: k141_63_213 (can also be spontaneous)
   Rhea 17937, 17938; KEGG R01016; MetaNetX MNXR101551

3. Aldose reductase (methylglyoxal), EC 1.1.1.-
   H+ + Methylglyoxal + Nicotinamide adenine dinucleotide phosphate - reduced => Acetol cytosol + Nicotinamide adenine dinucleotide phosphate  (cytosol)
   Genes: k141_27_117 or k141_27_238 or k141_60_96 or k141_63_113
   Rhea 27986, 27987; KEGG R02528; MetaNetX MNXR95788

4. D-Lactaldehyde:NAD+ 1-oxidoreductase, EC 1.1.1.78, 1.1.1.79
   H+ + Methylglyoxal + Nicotinamide adenine dinucleotide - reduced => D-Lactaldehyde + Nicotinamide adenine dinucleotide  (cytosol)
   Genes: k141_60_96 or k141_63_113
   Rhea 24528, 24529; KEGG R02527; MetaNetX MNXR101008

5. Lacaldehyde reductase (R-propane-1,2-diol forming), EC 1.1.1.77
   H+ + D-Lactaldehyde + Nicotinamide adenine dinucleotide - reduced <=> (R)-Propane-1,2-diol + Nicotinamide adenine dinucleotide  (cytosol)
   Genes: k141_60_212 or k141_60_96 or k141_63_113
   Rhea 23872, 23873; KEGG R03080; MetaNetX MNXR95713

Genes: k141_27_117, k141_27_238, k141_60_96, k141_63_113, k141_27_239, k141_60_212, k141_63_213

Subsystem: Methylglyoxal Metabolism